Path2Models BMID000000142174: genome-scale metabolic model of Lactobacillus amylovorus (strain GRL 1118)
Generated automatically from KEGG and MetaCyc with the SuBliMinaL Toolbox for the Path2Models project (PMID 24180668). The file also holds 543 placeholder transport steps without genes, one for each metabolite, which are not listed.

The model has 443 reactions, 1029 metabolites and 303 genes. Metabolites by compartment: intracellular 499, extracellular 497, biomass 33.
The model assigns no subsystems; reactions are grouped by the KEGG pathway of their KEGG reaction, so a group may be only a fragment of its pathway. Arrows are two-way because the pipeline did not curate directions.

Subsystems (reactions, genes):
- Purine metabolism: 57, 53
- Pyrimidine metabolism: 50, 40
- Glycolysis / Gluconeogenesis: 29, 33
- Amino sugar and nucleotide sugar metabolism: 27, 28
- Aminoacyl-tRNA biosynthesis: 24, 25
- Galactose metabolism: 23, 12
- Pyruvate metabolism: 20, 18
- Starch and sucrose metabolism: 20, 18
- One carbon pool by folate: 20, 11
- Alanine, aspartate and glutamate metabolism: 17, 18
- Cysteine and methionine metabolism: 17, 14
- Pentose phosphate pathway: 16, 13
- Fructose and mannose metabolism: 14, 15
- Methane metabolism: 13, 23
- Terpenoid backbone biosynthesis: 13, 10
- Peptidoglycan biosynthesis: 13, 10
- Lysine biosynthesis: 12, 14
- Pantothenate and CoA biosynthesis: 12, 7
- Carbon fixation in photosynthetic organisms: 11, 9
- Glycine, serine and threonine metabolism: 11, 19
- Carbon fixation pathways in prokaryotes: 10, 16
- Glycerophospholipid metabolism: 10, 9
- Arginine and proline metabolism: 9, 7
- Folate biosynthesis: 9, 2
- Fatty acid biosynthesis: 8, 1
- Valine, leucine and isoleucine degradation: 8, 3
- Glycerolipid metabolism: 8, 9
- Thiamine metabolism: 8, 6
- Valine, leucine and isoleucine biosynthesis: 7, 1
- Vitamin B6 metabolism: 7, 2
- Nicotinate and nicotinamide metabolism: 7, 5
- Glutathione metabolism: 6, 5
- Glyoxylate and dicarboxylate metabolism: 6, 5
- Butanoate metabolism: 6, 6
- Citrate cycle (TCA cycle): 5, 5
- Benzoate degradation: 5, 5
- Nitrogen metabolism: 5, 3
- Streptomycin biosynthesis: 5, 5
- Reactions with no subsystem: 4, 4
- Propanoate metabolism: 4, 8
- Selenocompound metabolism: 4, 4
- D-Glutamine and D-glutamate metabolism: 4, 4
- Polyketide sugar unit biosynthesis: 4, 4
- Riboflavin metabolism: 4, 2
- Fatty acid degradation: 3, 2
- Cyanoamino acid metabolism: 3, 4
- Tyrosine metabolism: 3, 2
- Glucosinolate biosynthesis: 3, 1
- D-Alanine metabolism: 3, 4
- Pentose and glucuronate interconversions: 2, 2
- Biosynthesis of unsaturated fatty acids: 2, 1
- Synthesis and degradation of ketone bodies: 2, 2
- Sulfur metabolism: 2, 2
- Dioxin degradation: 2, 2
- Xylene degradation: 2, 2
- Taurine and hypotaurine metabolism: 2, 4
- Chloroalkane and chloroalkene degradation: 2, 1
- Naphthalene degradation: 2, 1
- Biotin metabolism: 2, 1
- Primary bile acid biosynthesis: 2, 1
- Inositol phosphate metabolism: 1, 1
- Fatty acid elongation: 1, 1
- Lysine degradation: 1, 1
- Tryptophan metabolism: 1, 1
- Phenylalanine metabolism: 1, 1
- Biosynthesis of vancomycin group antibiotics: 1, 1
- Porphyrin and chlorophyll metabolism: 1, 1
- Zeatin biosynthesis: 1, 1
- Aminobenzoate degradation: 1, 1

Biomass reaction BIOMASS_REACTION: glycine + L-tyrosine zwitterion + L-aspartate(1-) + L-lysinium(1+) + L-threonine zwitterion + L-isoleucine zwitterion + L-leucine zwitterion + L-valine zwitterion + L-argininium(1+) + L-asparagine zwitterion + glutamate(1-) + L-glutamine zwitterion + L-proline + L-histidine zwitterion + L-alanine zwitterion + L-serine + L-cysteine zwitterion + L-methionine zwitterion + L-phenylalanine + L-tryptophan zwitterion + AMP + GMP(3-) + CMP + UMP(2-) + dAMP + dGMP(2-) + dCMP(2-) + dTMP + glycogen + ATP => ADP + phosphate + biomass